One subsystem of Path2Models BMID000000140972, a genome-scale metabolic model of Cupriavidus necator (strain ATCC 43291 / DSM 13513 / N-1): 10 reactions and 63 genes.
The model assigns no subsystems; reactions are grouped by the KEGG pathway of their KEGG reaction, so a group may be only a fragment of its pathway. Arrows are two-way because the pipeline did not curate directions.

1. R07899, EC 2.3.1.16
   CoA + OPC4-3-ketoacyl-CoA <-> acetyl-CoA(4-) + jasmonoyl-CoA  (intracellular)
   Genes: CNE_RS02380 or MetaCyc_GH0Z_6568_MONOMER or MetaCyc_GH0Z_6632_MONOMER or MetaCyc_GH0Z_7017_MONOMER or MetaCyc_GH0Z_7038_MONOMER or MetaCyc_GH0Z_7082_MONOMER or MetaCyc_GH0Z_7255_MONOMER or MetaCyc_GH0Z_7263_MONOMER or MetaCyc_GH0Z_484_MONOMER or MetaCyc_GH0Z_1281_MONOMER or MetaCyc_GH0Z_1560_MONOMER or MetaCyc_GH0Z_1869_MONOMER or MetaCyc_GH0Z_7715_MONOMER or MetaCyc_GH0Z_4310_MONOMER or MetaCyc_GH0Z_4400_MONOMER

2. R07902, EC 3.1.2.20, 3.2.1.-
   H2O + jasmonoyl-CoA <-> H(+) + CoA + (+)-7-iso-jasmonate  (intracellular)
   Genes: MetaCyc_GH0Z_1606_MONOMER or MetaCyc_GH0Z_1892_MONOMER or MetaCyc_GH0Z_3249_MONOMER or MetaCyc_GH0Z_487_MONOMER or MetaCyc_GH0Z_4896_MONOMER

3. R07895, EC 2.3.1.16
   CoA + OPC6-3-ketoacyl-CoA <-> acetyl-CoA(4-) + OPC4-CoA  (intracellular)
   Genes: CNE_RS02380 or MetaCyc_GH0Z_6568_MONOMER or MetaCyc_GH0Z_6632_MONOMER or MetaCyc_GH0Z_7017_MONOMER or MetaCyc_GH0Z_7038_MONOMER or MetaCyc_GH0Z_7082_MONOMER or MetaCyc_GH0Z_7255_MONOMER or MetaCyc_GH0Z_7263_MONOMER or MetaCyc_GH0Z_484_MONOMER or MetaCyc_GH0Z_1281_MONOMER or MetaCyc_GH0Z_1560_MONOMER or MetaCyc_GH0Z_1869_MONOMER or MetaCyc_GH0Z_7715_MONOMER or MetaCyc_GH0Z_4310_MONOMER or MetaCyc_GH0Z_4400_MONOMER

4. R07891, EC 2.3.1.16
   CoA + OPC8-3-ketoacyl-CoA <-> acetyl-CoA(4-) + OPC6-CoA  (intracellular)
   Genes: CNE_RS02380 or MetaCyc_GH0Z_6568_MONOMER or MetaCyc_GH0Z_6632_MONOMER or MetaCyc_GH0Z_7017_MONOMER or MetaCyc_GH0Z_7038_MONOMER or MetaCyc_GH0Z_7082_MONOMER or MetaCyc_GH0Z_7255_MONOMER or MetaCyc_GH0Z_7263_MONOMER or MetaCyc_GH0Z_484_MONOMER or MetaCyc_GH0Z_1281_MONOMER or MetaCyc_GH0Z_1560_MONOMER or MetaCyc_GH0Z_1869_MONOMER or MetaCyc_GH0Z_7715_MONOMER or MetaCyc_GH0Z_4310_MONOMER or MetaCyc_GH0Z_4400_MONOMER

5. R07897, EC 4.2.1.17, 4.2.1.74
   H2O + OPC4-trans-2-enoyl-CoA <-> OPC4-3-hydroxyacyl-CoA  (intracellular)
   Genes: MetaCyc_GH0Z_6333_MONOMER or MetaCyc_GH0Z_6547_MONOMER or MetaCyc_GH0Z_7561_MONOMER or MetaCyc_GH0Z_2197_MONOMER or MetaCyc_GH0Z_2368_MONOMER or MetaCyc_GH0Z_2702_MONOMER or MetaCyc_GH0Z_6332_MONOMER or MetaCyc_GH0Z_6334_MONOMER or MetaCyc_GH0Z_6541_MONOMER or MetaCyc_GH0Z_6551_MONOMER or MetaCyc_GH0Z_6584_MONOMER or MetaCyc_GH0Z_6689_MONOMER or MetaCyc_GH0Z_7266_MONOMER or MetaCyc_GH0Z_133_MONOMER or MetaCyc_GH0Z_486_MONOMER or MetaCyc_GH0Z_823_MONOMER or MetaCyc_GH0Z_1013_MONOMER or MetaCyc_GH0Z_1045_MONOMER or MetaCyc_GH0Z_1558_MONOMER or MetaCyc_GH0Z_1794_MONOMER or MetaCyc_GH0Z_2163_MONOMER or MetaCyc_GH0Z_2929_MONOMER or MetaCyc_GH0Z_3154_MONOMER or MetaCyc_GH0Z_3244_MONOMER or MetaCyc_GH0Z_3248_MONOMER or MetaCyc_GH0Z_3542_MONOMER or MetaCyc_GH0Z_3543_MONOMER or MetaCyc_GH0Z_4299_MONOMER or MetaCyc_GH0Z_4301_MONOMER or MetaCyc_GH0Z_4309_MONOMER or MetaCyc_GH0Z_4503_MONOMER or MetaCyc_GH0Z_4573_MONOMER or MetaCyc_GH0Z_4844_MONOMER or MetaCyc_GH0Z_5406_MONOMER or MetaCyc_GH0Z_5824_MONOMER

6. R07898, EC 1.1.1.211, 1.1.1.35
   H(+) + NADH(2-) + OPC4-3-ketoacyl-CoA <-> OPC4-3-hydroxyacyl-CoA + NAD(+)  (intracellular)
   Genes: MetaCyc_GH0Z_629_MONOMER or MetaCyc_GH0Z_2369_MONOMER or MetaCyc_GH0Z_6754_MONOMER or MetaCyc_GH0Z_7018_MONOMER or MetaCyc_GH0Z_7081_MONOMER or MetaCyc_GH0Z_7257_MONOMER or MetaCyc_GH0Z_292_MONOMER or MetaCyc_GH0Z_483_MONOMER

7. R07894, EC 1.1.1.211, 1.1.1.35
   H(+) + NADH(2-) + OPC6-3-ketoacyl-CoA <-> OPC6-3-hydroxyacyl-CoA + NAD(+)  (intracellular)
   Genes: MetaCyc_GH0Z_629_MONOMER or MetaCyc_GH0Z_2369_MONOMER or MetaCyc_GH0Z_6754_MONOMER or MetaCyc_GH0Z_7018_MONOMER or MetaCyc_GH0Z_7081_MONOMER or MetaCyc_GH0Z_7257_MONOMER or MetaCyc_GH0Z_292_MONOMER or MetaCyc_GH0Z_483_MONOMER

8. R07893, EC 4.2.1.17, 4.2.1.74
   H2O + OPC6-trans-2-enoyl-CoA <-> OPC6-3-hydroxyacyl-CoA  (intracellular)
   Genes: MetaCyc_GH0Z_6333_MONOMER or MetaCyc_GH0Z_6547_MONOMER or MetaCyc_GH0Z_7561_MONOMER or MetaCyc_GH0Z_2197_MONOMER or MetaCyc_GH0Z_2368_MONOMER or MetaCyc_GH0Z_2702_MONOMER or MetaCyc_GH0Z_6332_MONOMER or MetaCyc_GH0Z_6334_MONOMER or MetaCyc_GH0Z_6541_MONOMER or MetaCyc_GH0Z_6551_MONOMER or MetaCyc_GH0Z_6584_MONOMER or MetaCyc_GH0Z_6689_MONOMER or MetaCyc_GH0Z_7266_MONOMER or MetaCyc_GH0Z_133_MONOMER or MetaCyc_GH0Z_486_MONOMER or MetaCyc_GH0Z_823_MONOMER or MetaCyc_GH0Z_1013_MONOMER or MetaCyc_GH0Z_1045_MONOMER or MetaCyc_GH0Z_1558_MONOMER or MetaCyc_GH0Z_1794_MONOMER or MetaCyc_GH0Z_2163_MONOMER or MetaCyc_GH0Z_2929_MONOMER or MetaCyc_GH0Z_3154_MONOMER or MetaCyc_GH0Z_3244_MONOMER or MetaCyc_GH0Z_3248_MONOMER or MetaCyc_GH0Z_3542_MONOMER or MetaCyc_GH0Z_3543_MONOMER or MetaCyc_GH0Z_4299_MONOMER or MetaCyc_GH0Z_4301_MONOMER or MetaCyc_GH0Z_4309_MONOMER or MetaCyc_GH0Z_4503_MONOMER or MetaCyc_GH0Z_4573_MONOMER or MetaCyc_GH0Z_4844_MONOMER or MetaCyc_GH0Z_5406_MONOMER or MetaCyc_GH0Z_5824_MONOMER

9. R07890, EC 1.1.1.211, 1.1.1.35
   H(+) + NADH(2-) + OPC8-3-ketoacyl-CoA <-> OPC8-3-hydroxyacyl-CoA + NAD(+)  (intracellular)
   Genes: MetaCyc_GH0Z_629_MONOMER or MetaCyc_GH0Z_2369_MONOMER or MetaCyc_GH0Z_6754_MONOMER or MetaCyc_GH0Z_7018_MONOMER or MetaCyc_GH0Z_7081_MONOMER or MetaCyc_GH0Z_7257_MONOMER or MetaCyc_GH0Z_292_MONOMER or MetaCyc_GH0Z_483_MONOMER

10. R07889, EC 4.2.1.17, 4.2.1.74
   H2O + OPC8-trans-2-enoyl-CoA <-> OPC8-3-hydroxyacyl-CoA  (intracellular)
   Genes: MetaCyc_GH0Z_6333_MONOMER or MetaCyc_GH0Z_6547_MONOMER or MetaCyc_GH0Z_7561_MONOMER or MetaCyc_GH0Z_2197_MONOMER or MetaCyc_GH0Z_2368_MONOMER or MetaCyc_GH0Z_2702_MONOMER or MetaCyc_GH0Z_6332_MONOMER or MetaCyc_GH0Z_6334_MONOMER or MetaCyc_GH0Z_6541_MONOMER or MetaCyc_GH0Z_6551_MONOMER or MetaCyc_GH0Z_6584_MONOMER or MetaCyc_GH0Z_6689_MONOMER or MetaCyc_GH0Z_7266_MONOMER or MetaCyc_GH0Z_133_MONOMER or MetaCyc_GH0Z_486_MONOMER or MetaCyc_GH0Z_823_MONOMER or MetaCyc_GH0Z_1013_MONOMER or MetaCyc_GH0Z_1045_MONOMER or MetaCyc_GH0Z_1558_MONOMER or MetaCyc_GH0Z_1794_MONOMER or MetaCyc_GH0Z_2163_MONOMER or MetaCyc_GH0Z_2929_MONOMER or MetaCyc_GH0Z_3154_MONOMER or MetaCyc_GH0Z_3244_MONOMER or MetaCyc_GH0Z_3248_MONOMER or MetaCyc_GH0Z_3542_MONOMER or MetaCyc_GH0Z_3543_MONOMER or MetaCyc_GH0Z_4299_MONOMER or MetaCyc_GH0Z_4301_MONOMER or MetaCyc_GH0Z_4309_MONOMER or MetaCyc_GH0Z_4503_MONOMER or MetaCyc_GH0Z_4573_MONOMER or MetaCyc_GH0Z_4844_MONOMER or MetaCyc_GH0Z_5406_MONOMER or MetaCyc_GH0Z_5824_MONOMER

Genes: CNE_RS02380, MetaCyc_GH0Z_6568_MONOMER, MetaCyc_GH0Z_6632_MONOMER, MetaCyc_GH0Z_7017_MONOMER, MetaCyc_GH0Z_7038_MONOMER, MetaCyc_GH0Z_7082_MONOMER, MetaCyc_GH0Z_7255_MONOMER, MetaCyc_GH0Z_7263_MONOMER, MetaCyc_GH0Z_484_MONOMER, MetaCyc_GH0Z_1281_MONOMER, MetaCyc_GH0Z_1560_MONOMER, MetaCyc_GH0Z_1869_MONOMER, MetaCyc_GH0Z_7715_MONOMER, MetaCyc_GH0Z_4310_MONOMER, MetaCyc_GH0Z_4400_MONOMER, MetaCyc_GH0Z_1606_MONOMER, MetaCyc_GH0Z_1892_MONOMER, MetaCyc_GH0Z_3249_MONOMER, MetaCyc_GH0Z_487_MONOMER, MetaCyc_GH0Z_4896_MONOMER, MetaCyc_GH0Z_6333_MONOMER, MetaCyc_GH0Z_6547_MONOMER, MetaCyc_GH0Z_7561_MONOMER, MetaCyc_GH0Z_2197_MONOMER, MetaCyc_GH0Z_2368_MONOMER, MetaCyc_GH0Z_2702_MONOMER, MetaCyc_GH0Z_6332_MONOMER, MetaCyc_GH0Z_6334_MONOMER, MetaCyc_GH0Z_6541_MONOMER, MetaCyc_GH0Z_6551_MONOMER, MetaCyc_GH0Z_6584_MONOMER, MetaCyc_GH0Z_6689_MONOMER, MetaCyc_GH0Z_7266_MONOMER, MetaCyc_GH0Z_133_MONOMER, MetaCyc_GH0Z_486_MONOMER, MetaCyc_GH0Z_823_MONOMER, MetaCyc_GH0Z_1013_MONOMER, MetaCyc_GH0Z_1045_MONOMER, MetaCyc_GH0Z_1558_MONOMER, MetaCyc_GH0Z_1794_MONOMER, MetaCyc_GH0Z_2163_MONOMER, MetaCyc_GH0Z_2929_MONOMER, MetaCyc_GH0Z_3154_MONOMER, MetaCyc_GH0Z_3244_MONOMER, MetaCyc_GH0Z_3248_MONOMER, MetaCyc_GH0Z_3542_MONOMER, MetaCyc_GH0Z_3543_MONOMER, MetaCyc_GH0Z_4299_MONOMER, MetaCyc_GH0Z_4301_MONOMER, MetaCyc_GH0Z_4309_MONOMER, MetaCyc_GH0Z_4503_MONOMER, MetaCyc_GH0Z_4573_MONOMER, MetaCyc_GH0Z_4844_MONOMER, MetaCyc_GH0Z_5406_MONOMER, MetaCyc_GH0Z_5824_MONOMER, MetaCyc_GH0Z_629_MONOMER, MetaCyc_GH0Z_2369_MONOMER, MetaCyc_GH0Z_6754_MONOMER, MetaCyc_GH0Z_7018_MONOMER, MetaCyc_GH0Z_7081_MONOMER, MetaCyc_GH0Z_7257_MONOMER, MetaCyc_GH0Z_292_MONOMER, MetaCyc_GH0Z_483_MONOMER

Subsystem: alpha-Linolenic acid metabolism